A KEGG organism pathway
Organism: Psychrobacter sp. AntiMn-1 (Prokaryotes > Bacteria > other Gammaproteobacteria > Psychrobacter) (part 2 of 2)
Genes are placed on KEGG's reference pathway by orthology. The organism may not use every step.

Further reactions:
Glycolate <=> Glyoxylate. Glycolate + NAD+ <=> Glyoxylate + NADH + H+ (R00717, EC 1.1.1.29). Catalysed by glycerate dehydrogenase: AOT82_2063.
Fumarate + Acetoacetate <=> 4-Fumarylacetoacetate. Acetoacetate + Fumarate <=> 4-Fumarylacetoacetate + H2O (R01364, EC 3.7.1.2). Catalysed by fumarylacetoacetase: AOT82_322.
(S)-Malate <=> Glyoxylate. (S)-Malate + CoA <=> Acetyl-CoA + H2O + Glyoxylate (R00472, EC 2.3.3.9). Catalysed by malate synthase: AOT82_1152.
Pyruvate <=> Acetyl-CoA. Pyruvate + CoA + NAD+ <=> Acetyl-CoA + CO2 + NADH + H+ (R00209, EC 1.2.1.104). Catalysed by pyruvate dehydrogenase E1 component: AOT82_113; dihydrolipoyl dehydrogenase: AOT82_1681, AOT82_847; pyruvate dehydrogenase E2 component (dihydrolipoyllysine-residue acetyltransferase): AOT82_114.
Succinate semialdehyde <=> Succinate. Succinate semialdehyde + NAD+ + H2O <=> Succinate + NADH + H+ (R00713, EC 1.2.1.16). Catalysed by succinate-semialdehyde dehydrogenase / glutarate-semialdehyde dehydrogenase: AOT82_1130, AOT82_777, AOT82_780.
Succinate semialdehyde <=> Succinate. Succinate semialdehyde + NADP+ + H2O <=> Succinate + NADPH + H+ (R00714, EC 1.2.1.16, 1.2.1.79). Catalysed by succinate-semialdehyde dehydrogenase / glutarate-semialdehyde dehydrogenase: AOT82_1130, AOT82_777, AOT82_780.
(S)-3-Hydroxybutanoyl-CoA <=> Acetoacetyl-CoA. (S)-3-Hydroxybutanoyl-CoA + NADP+ <=> Acetoacetyl-CoA + NADPH + H+ (R01976, EC 1.1.1.157). Catalysed by 3-hydroxybutyryl-CoA dehydrogenase: AOT82_349.
Adipyl-CoA <=> 5-Carboxy-2-pentenoyl-CoA. Adipyl-CoA + FAD <=> 5-Carboxy-2-pentenoyl-CoA + FADH2 (R06943, EC 1.3.99.-). Catalysed by acyl-CoA dehydrogenase: AOT82_347.
L-Glutamate <=> L-Glutamine. 2 L-Glutamate + NADP+ <=> L-Glutamine + 2-Oxoglutarate + NADPH + H+ (R00114, EC 1.4.1.13). Catalysed by glutamate synthase (NADPH) large chain: AOT82_2199; glutamate synthase (NADPH) small chain: AOT82_2200.
L-Glutamate <=> 2-Oxoglutarate. L-Glutamate + NAD+ + H2O <=> 2-Oxoglutarate + Ammonia + NADH + H+ (R00243, EC 1.4.1.2). Catalysed by glutamate dehydrogenase: AOT82_452.
2-Oxoglutarate <=> Succinyl-CoA. 2-Oxoglutarate + CoA + NAD+ <=> Succinyl-CoA + CO2 + NADH + H+ (R08549, EC 1.2.1.105). Catalysed by 2-oxoglutarate dehydrogenase E1 component: AOT82_1684; dihydrolipoyl dehydrogenase: AOT82_1681, AOT82_847; 2-oxoglutarate dehydrogenase E2 component (dihydrolipoamide succinyltransferase): AOT82_1683.
4-Aminobutanoate <=> Succinate semialdehyde. 4-Aminobutanoate + 2-Oxoglutarate <=> Succinate semialdehyde + L-Glutamate (R01648, EC 2.6.1.19). Catalysed by 4-aminobutyrate aminotransferase / (S)-3-amino-2-methylpropionate transaminase / 5-aminovalerate transaminase: AOT82_779.
L-Glutamate <=> L-Glutamyl-tRNA(Glu). tRNA(Glu) + L-Glutamate + ATP <=> L-Glutamyl-tRNA(Glu) + Diphosphate + AMP (R05578, EC 6.1.1.17). Catalysed by glutamyl-tRNA synthetase: AOT82_1943.
L-Glutamyl-tRNA(Glu) <=> (S)-4-Amino-5-oxopentanoate. L-Glutamyl-tRNA(Glu) + NADPH + H+ <=> (S)-4-Amino-5-oxopentanoate + tRNA(Glu) + NADP+ (R04109, EC 1.2.1.70). Catalysed by glutamyl-tRNA reductase: AOT82_1592.
(S)-4-Amino-5-oxopentanoate <=> 5-Aminolevulinate. 5-Aminolevulinate <=> (S)-4-Amino-5-oxopentanoate (R02272, EC 5.4.3.8). Catalysed by glutamate-1-semialdehyde 2,1-aminomutase: AOT82_1612.
5-Aminolevulinate <=> Porphobilinogen. 2 5-Aminolevulinate <=> Porphobilinogen + 2 H2O (R00036, EC 4.2.1.24). Catalysed by porphobilinogen synthase: AOT82_962.
Porphobilinogen <=> Hydroxymethylbilane. 4 Porphobilinogen + H2O <=> Hydroxymethylbilane + 4 Ammonia (R00084, EC 2.5.1.61). Catalysed by hydroxymethylbilane synthase: AOT82_1698.
Uroporphyrinogen III <=> Precorrin 2. 2 S-Adenosyl-L-methionine + Uroporphyrinogen III <=> 2 S-Adenosyl-L-homocysteine + Precorrin 2 (R03194, EC 2.1.1.107). Catalysed by uroporphyrin-III C-methyltransferase / precorrin-2 dehydrogenase / sirohydrochlorin ferrochelatase: AOT82_449; uroporphyrin-III C-methyltransferase: AOT82_990.
Precorrin 2 <=> Sirohydrochlorin. Precorrin 2 + NAD+ <=> Sirohydrochlorin + NADH + H+ (R03947, EC 1.3.1.76). Catalysed by uroporphyrin-III C-methyltransferase / precorrin-2 dehydrogenase / sirohydrochlorin ferrochelatase: AOT82_449.
Isocitrate <=> Glyoxylate. Isocitrate <=> Succinate + Glyoxylate (R00479, EC 4.1.3.1). Catalysed by isocitrate/methylisocitrate lyase: AOT82_1132.
3-Phospho-D-glycerate <=> 3-Phosphonooxypyruvate. 3-Phospho-D-glycerate + NAD+ <=> 3-Phosphonooxypyruvate + NADH + H+ (R01513, EC 1.1.1.95). Catalysed by D-3-phosphoglycerate dehydrogenase / 2-oxoglutarate reductase: AOT82_1334.
D-Ribose 5-phosphate <=> 5-Phospho-alpha-D-ribose 1-diphosphate. ATP + D-Ribose 5-phosphate <=> AMP + 5-Phospho-alpha-D-ribose 1-diphosphate (R01049, EC 2.7.6.1). Catalysed by ribose-phosphate pyrophosphokinase: AOT82_1597.
L-Serine <=> O-Acetyl-L-serine. L-Serine + Acetyl-CoA <=> O-Acetyl-L-serine + CoA (R00586, EC 2.3.1.30). Catalysed by serine O-acetyltransferase: AOT82_305.
L-Serine <=> 5,10-Methylenetetrahydromethanopterin. L-Serine + 5,6,7,8-Tetrahydromethanopterin <=> 5,10-Methylenetetrahydromethanopterin + Glycine + H2O (R09099, EC 2.1.2.1). Catalysed by glycine hydroxymethyltransferase: AOT82_1441.
2-Phospho-D-glycerate <=> 3-Phospho-D-glycerate (R01518, EC 5.4.2.12). Catalysed by 2,3-bisphosphoglycerate-independent phosphoglycerate mutase: AOT82_926.
alpha-D-Glucose 6-phosphate <=> beta-D-Fructose 6-phosphate (R02740, EC 5.3.1.9). Catalysed by glucose-6-phosphate isomerase: AOT82_1676.
Maleylpyruvate <=> 3-Fumarylpyruvate (R03868, EC 5.2.1.4). Catalysed by maleylpyruvate isomerase: AOT82_318.
S-(Hydroxymethyl)glutathione <=> S-Formylglutathione. S-(Hydroxymethyl)glutathione + NAD+ <=> S-Formylglutathione + NADH + H+ (R06983, EC 1.1.1.284). Catalysed by S-(hydroxymethyl)glutathione dehydrogenase / alcohol dehydrogenase: AOT82_1217.
S-Formylglutathione <=> Formate. S-Formylglutathione + H2O <=> Formate + Glutathione (R00527, EC 3.1.2.12). Catalysed by S-formylglutathione hydrolase: AOT82_2394.
L-Aspartate 4-semialdehyde <=> (2S,4S)-4-Hydroxy-2,3,4,5-tetrahydrodipicolinate. L-Aspartate 4-semialdehyde + Pyruvate <=> (2S,4S)-4-Hydroxy-2,3,4,5-tetrahydrodipicolinate + H2O (R10147, EC 4.3.3.7). Catalysed by 4-hydroxy-tetrahydrodipicolinate synthase: AOT82_1628.
3-Hydroxypimeloyl-CoA <=> 3-Oxopimeloyl-CoA. 3-Hydroxypimeloyl-CoA + NAD+ <=> 3-Oxopimeloyl-CoA + NADH + H+ (R05305, EC 1.1.1.35). Catalysed by 3-hydroxyacyl-CoA dehydrogenase / enoyl-CoA hydratase / 3-hydroxybutyryl-CoA epimerase: AOT82_721; 3-hydroxyacyl-CoA dehydrogenase / enoyl-CoA hydratase / 3-hydroxybutyryl-CoA epimerase / enoyl-CoA isomerase: AOT82_2140.
3-Oxopimeloyl-CoA <=> Glutaryl-CoA. 3-Oxopimeloyl-CoA + CoA <=> Glutaryl-CoA + Acetyl-CoA (R05586, EC 2.3.1.16). Catalysed by acetyl-CoA acyltransferase: AOT82_2141.
Xanthine <=> Urate. Xanthine + NAD+ + H2O <=> Urate + NADH + H+ (R02103, EC 1.17.1.4). Catalysed by xanthine dehydrogenase YagR molybdenum-binding subunit: AOT82_1208; xanthine dehydrogenase YagS FAD-binding subunit: AOT82_1209; xanthine dehydrogenase small subunit: AOT82_204; xanthine dehydrogenase large subunit: AOT82_205; xanthine dehydrogenase YagT iron-sulfur-binding subunit: AOT82_1210.
5-Hydroxyisourate <=> 5-Hydroxy-2-oxo-4-ureido-2,5-dihydro-1H-imidazole-5-carboxylate. 5-Hydroxyisourate + H2O <=> 5-Hydroxy-2-oxo-4-ureido-2,5-dihydro-1H-imidazole-5-carboxylate (R06601, EC 3.5.2.17). Catalysed by 5-hydroxyisourate hydrolase: AOT82_212.
5-Hydroxy-2-oxo-4-ureido-2,5-dihydro-1H-imidazole-5-carboxylate <=> (S)-Allantoin. 5-Hydroxy-2-oxo-4-ureido-2,5-dihydro-1H-imidazole-5-carboxylate <=> (S)-Allantoin + CO2 (R06604, EC 4.1.1.97). Catalysed by 2-oxo-4-hydroxy-4-carboxy-5-ureidoimidazoline decarboxylase: AOT82_213.
(S)-Allantoin <=> Allantoate. (S)-Allantoin + H2O <=> Allantoate (R02425, EC 3.5.2.5). Catalysed by allantoinase: AOT82_210.
Allantoate <=> (S)-Ureidoglycolate + Urea. Allantoate + H2O <=> (S)-Ureidoglycolate + Urea (R02422, EC 3.5.3.4). Catalysed by allantoicase: AOT82_209.
Urea <=> HCO3- + Ammonia. Urea + 2 H2O <=> HCO3- + 2 Ammonia (R13420, EC 3.5.1.5). Catalysed by urease subunit alpha: AOT82_2129; urease subunit gamma: AOT82_2128.
Ammonia <=> L-Glutamine. ATP + L-Glutamate + Ammonia <=> ADP + Orthophosphate + L-Glutamine (R00253, EC 6.3.1.2). Catalysed by glutamine synthetase: AOT82_497.
Acrylic acid <=> Acrylamide. Acrylic acid + Ammonia <=> Acrylamide + H2O (R05551, EC 3.5.1.4). Catalysed by amidase: AOT82_1307.
O-Succinyl-L-homoserine + Hydrogen sulfide <=> L-Homocysteine + Succinate (R01288, EC 2.5.1.-). Catalysed by O-succinylhomoserine sulfhydrylase: AOT82_822.
D-Glucose 1-phosphate <=> UDP-glucose. UTP + D-Glucose 1-phosphate <=> Diphosphate + UDP-glucose (R00289, EC 2.7.7.9). Catalysed by UTP--glucose-1-phosphate uridylyltransferase: AOT82_1677.
UDP-glucose <=> UDP-glucuronate. UDP-glucose + H2O + 2 NAD+ <=> UDP-glucuronate + 2 NADH + 2 H+ (R00286, EC 1.1.1.22). Catalysed by UDPglucose 6-dehydrogenase: AOT82_1675, AOT82_2616, AOT82_266.
O-Phospho-L-serine <=> L-Serine. O-Phospho-L-serine + H2O <=> L-Serine + Orthophosphate (R00582, EC 3.1.3.3). Catalysed by phosphoserine phosphatase: AOT82_2221.
(R)-Lactate <=> Pyruvate. (R)-Lactate + NAD+ <=> Pyruvate + NADH + H+ (R00704, EC 1.1.1.28). Catalysed by D-lactate dehydrogenase (quinone): AOT82_787.
Ethanol <=> Acetaldehyde. Ethanol + NAD+ <=> Acetaldehyde + NADH + H+ (R00754, EC 1.1.1.1). Catalysed by S-(hydroxymethyl)glutathione dehydrogenase / alcohol dehydrogenase: AOT82_1217; alcohol dehydrogenase, propanol-preferring: AOT82_1108.
D-Fructose 1-phosphate <=> Glycerone phosphate. D-Fructose 1-phosphate <=> Glycerone phosphate + D-Glyceraldehyde (R02568, EC 4.1.2.13). Catalysed by fructose-bisphosphate aldolase, class I: AOT82_1712; fructose-bisphosphate aldolase, class II: AOT82_916.
D-Glucose 1-phosphate <=> alpha-D-Glucose 6-phosphate (R00959, EC 5.4.2.2). Catalysed by phosphomannomutase / phosphoglucomutase: AOT82_2558.
Cholesterol <=> Cholest-4-en-3-one. Cholesterol + Oxygen <=> Cholest-4-en-3-one + Hydrogen peroxide (R01459, EC 1.1.3.6). Catalysed by cholesterol oxidase: AOT82_644.
Pyridoxamine <=> Pyridoxal. Pyridoxamine + H2O + Oxygen <=> Pyridoxal + Ammonia + Hydrogen peroxide (R01710, EC 1.4.3.5). Catalysed by pyridoxamine 5'-phosphate oxidase: AOT82_611.
Pyridoxine <=> Pyridoxal. Pyridoxine + Oxygen <=> Pyridoxal + Hydrogen peroxide (R01711, EC 1.4.3.5). Catalysed by pyridoxamine 5'-phosphate oxidase: AOT82_611.
L-Homoserine <=> O-Phospho-L-homoserine. ATP + L-Homoserine <=> ADP + O-Phospho-L-homoserine (R01771, EC 2.7.1.39). Catalysed by homoserine kinase type II: AOT82_1930.
O-Phospho-L-homoserine <=> L-Threonine. O-Phospho-L-homoserine + H2O <=> L-Threonine + Orthophosphate (R01466, EC 4.2.3.1). Catalysed by threonine synthase: AOT82_1833.
L-Homoserine <=> L-Aspartate 4-semialdehyde. L-Homoserine + NAD+ <=> L-Aspartate 4-semialdehyde + NADH + H+ (R01773, EC 1.1.1.3). Catalysed by homoserine dehydrogenase: AOT82_1482.
L-Homoserine <=> L-Aspartate 4-semialdehyde. L-Homoserine + NADP+ <=> L-Aspartate 4-semialdehyde + NADPH + H+ (R01775, EC 1.1.1.3). Catalysed by homoserine dehydrogenase: AOT82_1482.
L-Homoserine <=> O-Succinyl-L-homoserine. Succinyl-CoA + L-Homoserine <=> CoA + O-Succinyl-L-homoserine (R01777, EC 2.3.1.46). Catalysed by homoserine O-acetyltransferase/O-succinyltransferase: AOT82_1329.
N-Succinyl-LL-2,6-diaminoheptanedioate <=> LL-2,6-Diaminoheptanedioate. N-Succinyl-LL-2,6-diaminoheptanedioate + H2O <=> Succinate + LL-2,6-Diaminoheptanedioate (R02734, EC 3.5.1.18). Catalysed by succinyl-diaminopimelate desuccinylase: AOT82_2534.
LL-2,6-Diaminoheptanedioate <=> meso-2,6-Diaminoheptanedioate (R02735, EC 5.1.1.7). Catalysed by diaminopimelate epimerase: AOT82_1546.
meso-2,6-Diaminoheptanedioate <=> L-Lysine. meso-2,6-Diaminoheptanedioate <=> L-Lysine + CO2 (R00451, EC 4.1.1.20). Catalysed by diaminopimelate decarboxylase: AOT82_1547.
2-Carboxy-2,5-dihydro-5-oxofuran-2-acetate <=> 2-Oxo-2,3-dihydrofuran-5-acetate. 2-Carboxy-2,5-dihydro-5-oxofuran-2-acetate <=> 2-Oxo-2,3-dihydrofuran-5-acetate + CO2 (R03470, EC 4.1.1.44). Catalysed by 4-carboxymuconolactone decarboxylase: AOT82_868.
3-Hydroxy-3-(4-methylpent-3-en-1-yl)glutaryl-CoA <=> 7-Methyl-3-oxo-6-octenoyl-CoA. 3-Hydroxy-3-(4-methylpent-3-en-1-yl)glutaryl-CoA <=> 7-Methyl-3-oxo-6-octenoyl-CoA + Acetate (R08090, EC 4.1.3.4). Catalysed by hydroxymethylglutaryl-CoA lyase: AOT82_1409.
7-Methyl-3-oxo-6-octenoyl-CoA <=> 5-Methylhex-4-enoyl-CoA + Acetyl-CoA. 7-Methyl-3-oxo-6-octenoyl-CoA + CoA <=> 5-Methylhex-4-enoyl-CoA + Acetyl-CoA (R08091, EC 2.3.1.16). Catalysed by acetyl-CoA acyltransferase: AOT82_2141.
(2E)-5-Methylhexa-2,4-dienoyl-CoA <=> 3-Hydroxy-5-methylhex-4-enoyl-CoA. (2E)-5-Methylhexa-2,4-dienoyl-CoA + H2O <=> 3-Hydroxy-5-methylhex-4-enoyl-CoA (R08093, EC 4.2.1.17). Catalysed by enoyl-CoA hydratase: AOT82_348; 3-hydroxyacyl-CoA dehydrogenase / enoyl-CoA hydratase / 3-hydroxybutyryl-CoA epimerase: AOT82_721; 3-hydroxyacyl-CoA dehydrogenase / enoyl-CoA hydratase / 3-hydroxybutyryl-CoA epimerase / enoyl-CoA isomerase: AOT82_2140.
3-Hydroxy-5-methylhex-4-enoyl-CoA <=> 5-Methyl-3-oxo-4-hexenoyl-CoA. 3-Hydroxy-5-methylhex-4-enoyl-CoA + NAD+ <=> 5-Methyl-3-oxo-4-hexenoyl-CoA + NADH + H+ (R08094, EC 1.1.1.35). Catalysed by 3-hydroxyacyl-CoA dehydrogenase / enoyl-CoA hydratase / 3-hydroxybutyryl-CoA epimerase: AOT82_721; 3-hydroxyacyl-CoA dehydrogenase / enoyl-CoA hydratase / 3-hydroxybutyryl-CoA epimerase / enoyl-CoA isomerase: AOT82_2140.
5-Methyl-3-oxo-4-hexenoyl-CoA <=> 3-Methylcrotonyl-CoA. 5-Methyl-3-oxo-4-hexenoyl-CoA + CoA <=> 3-Methylcrotonyl-CoA + Acetyl-CoA (R08095, EC 2.3.1.16). Catalysed by acetyl-CoA acyltransferase: AOT82_2141.
O-Phospho-L-serine <=> 3-Phosphonooxypyruvate. O-Phospho-L-serine + 2-Oxoglutarate <=> 3-Phosphonooxypyruvate + L-Glutamate (R04173, EC 2.6.1.52). Catalysed by phosphoserine aminotransferase: AOT82_490.
2,3,4,5-Tetrahydrodipicolinate <=> (2S,4S)-4-Hydroxy-2,3,4,5-tetrahydrodipicolinate. 2,3,4,5-Tetrahydrodipicolinate + NAD+ + H2O <=> (2S,4S)-4-Hydroxy-2,3,4,5-tetrahydrodipicolinate + NADH + H+ (R04198, EC 1.17.1.8). Catalysed by 4-hydroxy-tetrahydrodipicolinate reductase: AOT82_1784.
2,3,4,5-Tetrahydrodipicolinate <=> (2S,4S)-4-Hydroxy-2,3,4,5-tetrahydrodipicolinate. 2,3,4,5-Tetrahydrodipicolinate + NADP+ + H2O <=> (2S,4S)-4-Hydroxy-2,3,4,5-tetrahydrodipicolinate + NADPH + H+ (R04199, EC 1.17.1.8). Catalysed by 4-hydroxy-tetrahydrodipicolinate reductase: AOT82_1784.
2,3,4,5-Tetrahydrodipicolinate <=> N-Succinyl-2-L-amino-6-oxoheptanedioate. Succinyl-CoA + 2,3,4,5-Tetrahydrodipicolinate + H2O <=> CoA + N-Succinyl-2-L-amino-6-oxoheptanedioate (R04365, EC 2.3.1.117). Catalysed by 2,3,4,5-tetrahydropyridine-2,6-dicarboxylate N-succinyltransferase: AOT82_877.
N-Succinyl-LL-2,6-diaminoheptanedioate <=> N-Succinyl-2-L-amino-6-oxoheptanedioate. N-Succinyl-LL-2,6-diaminoheptanedioate + 2-Oxoglutarate <=> N-Succinyl-2-L-amino-6-oxoheptanedioate + L-Glutamate (R04475, EC 2.6.1.17). Catalysed by acetylornithine/N-succinyldiaminopimelate aminotransferase: AOT82_458; N-succinyldiaminopimelate aminotransferase: AOT82_1298.
Chloroacetaldehyde <=> Chloroacetic acid. Chloroacetaldehyde + NAD+ + H2O <=> Chloroacetic acid + NADH + H+ (R05286, EC 1.2.1.3). Catalysed by aldehyde dehydrogenase (NAD+): AOT82_603.
Chloroacetic acid <=> Glycolate. Chloroacetic acid + H2O <=> Glycolate + Hydrochloric acid (R05287, EC 3.8.1.2). Catalysed by 2-haloacid dehalogenase: AOT82_790.
trans-3-Chloro-2-propene-1-ol <=> trans-3-Chloroallyl aldehyde. trans-3-Chloro-2-propene-1-ol + NAD+ <=> trans-3-Chloroallyl aldehyde + NADH + H+ (R05233, EC 1.1.1.1). Catalysed by S-(hydroxymethyl)glutathione dehydrogenase / alcohol dehydrogenase: AOT82_1217; alcohol dehydrogenase, propanol-preferring: AOT82_1108.
trans-3-Chloroallyl aldehyde <=> trans-3-Chloroacrylic acid. trans-3-Chloroallyl aldehyde + H2O <=> trans-3-Chloroacrylic acid + 2 H+ (R05237, EC 1.2.1.3). Catalysed by aldehyde dehydrogenase (NAD+): AOT82_603.
cis-3-Chloro-2-propene-1-ol <=> cis-3-Chloroallyl aldehyde. cis-3-Chloro-2-propene-1-ol + NAD+ <=> cis-3-Chloroallyl aldehyde + NADH + H+ (R05234, EC 1.1.1.1). Catalysed by S-(hydroxymethyl)glutathione dehydrogenase / alcohol dehydrogenase: AOT82_1217; alcohol dehydrogenase, propanol-preferring: AOT82_1108.
cis-3-Chloroallyl aldehyde <=> cis-3-Chloroacrylic acid. cis-3-Chloroallyl aldehyde + H2O <=> cis-3-Chloroacrylic acid + 2 H+ (R05238, EC 1.2.1.3). Catalysed by aldehyde dehydrogenase (NAD+): AOT82_603.
Benzoylacetyl-CoA <=> Benzoyl-CoA. Benzoylacetyl-CoA + CoA <=> Benzoyl-CoA + Acetyl-CoA (R05506, EC 2.3.1.16). Catalysed by acetyl-CoA acyltransferase: AOT82_2141.
1-Hydroxymethylnaphthalene <=> 1-Naphthaldehyde. 1-Hydroxymethylnaphthalene + NAD+ <=> 1-Naphthaldehyde + NADH + H+ (R06917, EC 1.1.1.1). Catalysed by S-(hydroxymethyl)glutathione dehydrogenase / alcohol dehydrogenase: AOT82_1217; alcohol dehydrogenase, propanol-preferring: AOT82_1108.
(2-Naphthyl)methanol <=> 2-Naphthaldehyde. (2-Naphthyl)methanol + NAD+ <=> 2-Naphthaldehyde + NADH + H+ (R06927, EC 1.1.1.1). Catalysed by S-(hydroxymethyl)glutathione dehydrogenase / alcohol dehydrogenase: AOT82_1217; alcohol dehydrogenase, propanol-preferring: AOT82_1108.
2-Phenylacetamide <=> Phenylacetic acid. 2-Phenylacetamide + H2O <=> Phenylacetic acid + Ammonia (R02540, EC 3.5.1.4). Catalysed by amidase: AOT82_1307.
Thiobenzamide <=> Thiobenzamide S-oxide. Thiobenzamide + Oxygen + NADPH + H+ <=> Thiobenzamide S-oxide + NADP+ + H2O (R07836, EC 1.14.13.-). Catalysed by monooxygenase: AOT82_2062.
Thiobenzamide S-oxide <=> Thiobenzamide S,S-dioxide. Thiobenzamide S-oxide + NADPH + H+ + Oxygen <=> Thiobenzamide S,S-dioxide + NADP+ + H2O (R07837, EC 1.14.13.-). Catalysed by monooxygenase: AOT82_2062.
Benzamide <=> Benzoate. Benzamide + H2O <=> Benzoate + Ammonia (R05590, EC 3.5.1.4). Catalysed by amidase: AOT82_1307.
Trinitrotoluene <=> 4-Hydroxylamino-2,6-dinitrotoluene. Trinitrotoluene + 2 NADPH + 2 H+ <=> 4-Hydroxylamino-2,6-dinitrotoluene + 2 NADP+ + H2O (R08014, EC 1.-.-.-). Catalysed by N-ethylmaleimide reductase: AOT82_1581, AOT82_873.
Trinitrotoluene <=> 4-Hydroxylamino-2,6-dinitrotoluene. Trinitrotoluene + 2 NADH + 2 H+ <=> 4-Hydroxylamino-2,6-dinitrotoluene + 2 NAD+ + H2O (R08017, EC 1.-.-.-). Catalysed by N-ethylmaleimide reductase: AOT82_1581, AOT82_873.
Trinitrotoluene <=> 2-Hydroxylamino-4,6-dinitrotoluene. Trinitrotoluene + 2 NADH + 2 H+ <=> 2-Hydroxylamino-4,6-dinitrotoluene + 2 NAD+ + H2O (R08042, EC 1.-.-.-). Catalysed by N-ethylmaleimide reductase: AOT82_1581, AOT82_873.
(R)-Lactate <=> Methylglyoxal. (R)-Lactate <=> Methylglyoxal + H2O (R09796, EC 4.2.1.130). Catalysed by D-lactate dehydratase / protein deglycase: AOT82_1858.
3,24-Dioxocholest-4-en-26-oyl-CoA <=> 3-Oxochol-4-en-24-oyl-CoA. 3,24-Dioxocholest-4-en-26-oyl-CoA + CoA <=> 3-Oxochol-4-en-24-oyl-CoA + Propanoyl-CoA (R13467, EC 2.3.1.16). Catalysed by acetyl-CoA acyltransferase: AOT82_2141.
3,22-Dioxochol-4-en-24-oyl-CoA <=> 3-Oxopregnene-20-carboxyl-CoA. 3,22-Dioxochol-4-en-24-oyl-CoA + CoA <=> 3-Oxopregnene-20-carboxyl-CoA + Acetyl-CoA (R13471, EC 2.3.1.16). Catalysed by acetyl-CoA acyltransferase: AOT82_2141.
3-[(3aS,4S,5R,7aS)-5-Hydroxy-7a-methyl-1-oxooctahydro-1H-inden-4-yl]-3-oxopropanoyl-CoA <=> (3aS,4S,5R,7aS)-5-Hydroxy-7a-methyl-1-oxooctahydro-1H-indene-4-carboxyl-CoA + Acetyl-CoA. 3-[(3aS,4S,5R,7aS)-5-Hydroxy-7a-methyl-1-oxooctahydro-1H-inden-4-yl]-3-oxopropanoyl-CoA + CoA <=> (3aS,4S,5R,7aS)-5-Hydroxy-7a-methyl-1-oxooctahydro-1H-indene-4-carboxyl-CoA + Acetyl-CoA (R13479, EC 2.3.1.16). Catalysed by acetyl-CoA acyltransferase: AOT82_2141.
9-Carboxy-6-methyl-3,7-dioxononanoyl-CoA <=> 7-Carboxy-4-methyl-5-oxoheptanoyl-CoA. 9-Carboxy-6-methyl-3,7-dioxononanoyl-CoA + CoA <=> 7-Carboxy-4-methyl-5-oxoheptanoyl-CoA + Acetyl-CoA (R13483, EC 2.3.1.16). Catalysed by acetyl-CoA acyltransferase: AOT82_2141.

Other genes on the map:
AOT82_2754: ferredoxin [K04755]

Name of this pathway: Microbial metabolism in diverse environments - Psychrobacter sp. AntiMn-1
KEGG pathway psya01120

Modules complete in this genome:
Pentose phosphate pathway, non-oxidative phase, fructose-6P => ribose-5P (M00007)
Phosphate acetyltransferase-acetate kinase pathway, acetyl-CoA => acetate (M00579)
CAM (Crassulacean acid metabolism), dark (M00168)
Methylcitrate cycle (M00982)
